One subsystem of Generated by homology with MetaCyc database (JunGeng/Microbiota-D3), a genome-scale metabolic model of Bacteroides fragilis YCH46: 4 reactions and 4 genes.

1. UDP-N-acetylglucosamine 1-carboxyvinyltransferase;UDP-N-acetylglucosamine enolpyruvyl transferase, EC 2.5.1.7
   phosphoenolpyruvate + UDP-N-acetyl-alpha-D-glucosamine => phosphate + UDP-N-acetyl-alpha-D-glucosamine-enolpyruvate  (system)
   Genes: YP_100979.1

2. UDP-N-acetylenolpyruvylglucosamine reductase;UDP-N-acetylenolpyruvoylglucosamine reductase, EC 1.3.1.98
   NADPH + H+ + UDP-N-acetyl-alpha-D-glucosamine-enolpyruvate => NADP+ + UDP-N-acetyl-alpha-D-muramate  (system)
   Genes: YP_100267.1

3. UDP-N-acetylmuramatemdashL-alanine ligase;UDP-N-acetylmuramate--L-alanine ligase;UDP-N-acetylmuramoyl--L-alanine ligase, EC 6.3.2.8
   ATP + L-alanine + UDP-N-acetyl-alpha-D-muramate => ADP + UDP-N-acetyl-alpha-D-muramoyl-L-alanine + H+ + phosphate  (system)
   Genes: YP_097588.1

4. D-alanyl-D-alanine-adding enzyme;UDP-N-acetylmuramoyl-tripeptide--D-alanyl-D-alanine ligase, EC 6.3.2.10
   ATP + D-alanyl-D-alanine + UDP-N-acetyl-alpha-D-muramoyl-L-alanyl-gamma-D-glutamyl-meso-2,6-diaminopimelate => ADP + UDP-N-acetyl-alpha-D-muramoyl-L-alanyl-gamma-D-glutamyl-meso-2,6-diaminopimeloyl-D-alanyl-D-alanine + H+ + phosphate  (system)
   Genes: YP_097734.1

Genes: YP_100267.1, YP_100979.1, YP_097734.1, YP_097588.1

Subsystem: UDP-N-acetylmuramoyl-pentapeptide biosynthesis III (meso-diaminopimelate containing)